# Cardiolipin Biosynthesis CL(i-14:0/i-16:0/24:0/i-24:0) (SMP0570022)

Organism: Bos taurus
Category: Metabolite Pathway / Metabolic
Propagated by homology from SMP0447167

## Description
Cardiolipin (CL) is an important component of the inner mitochondrial membrane where it constitutes about 20% of the total lipid composition. It is essential for the optimal function of numerous enzymes that are involved in mitochondrial energy metabolism (Wikipedia). Cardiolipin biosynthesis occurs mainly in the mitochondria, but there also exists an alternative synthesis route for CDP-diacylglycerol that takes place in the endoplasmic reticulum. This second route may supplement this pathway. All membrane-localized enzymes are coloured dark green in the image. First, dihydroxyacetone phosphate (or glycerone phosphate) from glycolysis is used by the cytosolic enzyme glycerol-3-phosphate dehydrogenase [NAD(+)] to synthesize sn-glycerol 3-phosphate. Second, the mitochondrial outer membrane enzyme glycerol-3-phosphate acyltransferase esterifies an acyl-group to the sn-1 position of sn-glycerol 3-phosphate to form 1-acyl-sn-glycerol 3-phosphate (lysophosphatidic acid or LPA). Third, the enzyme 1-acyl-sn-glycerol-3-phosphate acyltransferase converts LPA into phosphatidic acid (PA or 1,2-diacyl-sn-glycerol 3-phosphate) by esterifying an acyl-group to the sn-2 position of the glycerol backbone. PA is then transferred to the inner mitochondrial membrane to continue cardiolipin synthesis. Fourth, magnesium-dependent phosphatidate cytidylyltransferase catalyzes the conversion of PA into CDP-diacylglycerol. Fifth, CDP-diacylglycerol--glycerol-3-phosphate 3-phosphatidyltransferase synthesizes phosphatidylglycerophosphate (PGP). Sixth, phosphatidylglycerophosphatase and protein-tyrosine phosphatase dephosphorylates PGP to form phosphatidylglycerol (PG). Last, cardiolipin synthase catalyzes the synthesis of cardiolipin by transferring a phosphatidyl group from a second CDP-diacylglycerol to PG. It requires a divalent metal cation cofactor.

## Proteins
Glycerol-3-phosphate dehydrogenase [NAD(+)], cytoplasmic (GPD1, Q5EA88); Glycerol-3-phosphate dehydrogenase [NAD(+)], cytoplasmic (GPD1, Q2HJE6); Phosphatidate cytidylyltransferase 2 (CDS2, A0JNC1); CDP-diacylglycerol--glycerol-3-phosphate 3-phosphatidyltransferase, mitochondrial (PGS1, Q2KJ28); Glycerol-3-phosphate acyltransferase; 1-Acyl-sn-glycerol-3-phosphate acyltransferase epsilon; Phosphatidylglycerophosphatase and protein-tyrosine phosphatase 1; Cardiolipin synthase

## Genes in the diagram
GPAM, AGPAT4, PTPMT1, CRLS1

## Metabolites
CDP-DG(i-14:0/i-16:0); Coenzyme A; Cytidine monophosphate; Cytidine triphosphate; Dihydroxyacetone phosphate; Glycerol 3-phosphate; Hydrogen Ion; Isohexadecanoyl-CoA; Isotetradecanoyl-CoA; LysoPA(i-14:0/0:0); NAD; NADH; PA(i-14:0/i-16:0); PG(16:0/16:0); PGP(i-14:0/i-16:0); Phosphate; Pyrophosphate; Water

## Reactions among these elements
1. Dihydroxyacetone phosphate + NADH => Glycerol 3-phosphate + NAD; catalyst: Glycerol-3-phosphate dehydrogenase [NAD(+)], cytoplasmic (GPD1)
2. Isotetradecanoyl-CoA + Glycerol 3-phosphate => Coenzyme A + LysoPA(i-14:0/0:0); catalyst: Glycerol-3-phosphate acyltransferase
3. LysoPA(i-14:0/0:0) + Isohexadecanoyl-CoA => PA(i-14:0/i-16:0) + Coenzyme A; catalyst: 1-Acyl-sn-glycerol-3-phosphate acyltransferase epsilon
4. Cytidine triphosphate + PA(i-14:0/i-16:0) => Pyrophosphate + CDP-DG(i-14:0/i-16:0); catalyst: Phosphatidate cytidylyltransferase 2
5. CDP-DG(i-14:0/i-16:0) + Glycerol 3-phosphate => PGP(i-14:0/i-16:0) + Cytidine monophosphate; catalyst: CDP-diacylglycerol--glycerol-3-phosphate 3-phosphatidyltransferase, mitochondrial

## References
PMID 16305752, PMID 16276094, PMID 19393038